Citrobacter_youngae_Metacyc (JunGeng/Microbiota-D3): Reactions with no subsystem (part 4 of 4)
Organism: Citrobacter youngae
814 reactions and 914 genes.

reaction | equation | compartment | EC | gene rule | PMID
TRANS-RXN0-533: choline:H+ antiporter | <=> | several | - | QRZ63_RS09985 [WP_071887338.1] | -
RXN0-6: Fe2+:H+ antiporter | <=> | several | - | fieF [WP_048214007.1] | -
ABC-5-RXN: vitamin B12 ABC transporter | ATP + H2O => ADP + H+ + phosphate | system | - | btuF [WP_048212652.1] or WP_124021350.1 or WP_124021717.1 | -
ABC-20-RXN: nickel ABC transporter | ATP + H2O => ADP + H+ + phosphate | system | - | QRZ63_RS09085 [WP_115643515.1] | -
TRANS-RXN0-280: export of Cu+ | => | several | - | WP_061067467.1 or WP_124021336.1 or WP_124021337.1 or WP_124021338.1 | -
TRANS-RXN0-258: transport of N-acetyl-beta-D-glucosamine(anhydrous)-N-acetylmuramate | <=> | several | - | WP_124021503.1 | -
TRANS-RXN0-207: Cu+ exporting P-type ATPase | ATP + H2O => ADP + H+ + phosphate | system | - | WP_124021521.1 | -
TRANS-RXN-56: L-phenylalanine:H+ symporter;phenylalanine:H+ symporter PheP | <=> | several | - | WP_003021504.1 or WP_048212678.1 or thrP [WP_048214071.1] or pheP [WP_061067477.1] or WP_101742168.1 | -
RXN0-4522: methionine transport | ATP + H2O => ADP + H+ + phosphate | system | - | WP_006686810.1 or ftsE [WP_006687468.1] or WP_040232652.1 or QRZ63_RS09785 [WP_048211834.1] or QRZ63_RS09780 [WP_048211835.1] or QRZ63_RS09775 [WP_048211836.1] or QRZ63_RS05750 [WP_048212383.1] or WP_061066874.1 or WP_061067720.1 or WP_124021342.1 or WP_124021713.1 or WP_124021714.1 | -
RXN-10856: dihydroneopterin epimerase;7,8-dihydroneopterin epimerase | 7,8-dihydroneopterin <=> 7,8-dihydromonapterin | system | 5.1.99.8 | WP_124021428.1 | 15107504
TRANS-RXN-366: cefoperazone ABC exporter | ATP + H2O => ADP + H+ + phosphate | system | 7.6.2.2 | QRZ63_RS03665 [WP_048212670.1] or WP_061067575.1 or WP_061067576.1 or WP_124021259.1 or WP_124021975.1 | -
TRANS-RXN-350: nalidixate:H+ antiport | <=> | several | - | WP_005121171.1 or mdtI [WP_040233868.1] | -
TRANS-RXN-294: transport of 2-acyl-1-lysophosphatidylethanolamine | <=> | several | - | WP_124020877.1 | -
RXN0-1565: transport of cob(I)alamin | => | several | - | exbD [WP_048213224.1] or exbB [WP_048213225.1] or WP_101741940.1 or WP_101742299.1 | -
TRANS-RXN-23: transport of 2-oxoglutarate | <=> | several | - | QRZ63_RS16595 [WP_048210875.1] | -
TRANS-RXN-129: Na+:H+ antiporter;Na+ : H+ antiporter | <=> | several | - | nhaA [WP_048212745.1] or WP_101743008.1 | -
TRANS-RXN-113: transport of 2-dehydro-3-deoxy-D-gluconate | <=> | several | - | kdgT [WP_048213873.1] or kdgT [WP_048214013.1] | -
TRANS-RXN0-553: fumarate transporter;transport of fumarate | <=> | several | - | WP_061066781.1 or dauA [WP_075551372.1] or WP_124021788.1 | -
TRANS-RXN0-549: transport of poly-beta-1,6-N-acetyl-D-glucosamine | => | several | - | pgaC [WP_040232145.1] | -
TRANS-RXN-10: transport of arabinose | <=> | several | - | WP_124020880.1 | -
TRANS-RXN0-511: L-methionine S-oxide transport | ATP + H2O => ADP + H+ + phosphate | system | - | WP_006686810.1 or ftsE [WP_006687468.1] or WP_040232652.1 or QRZ63_RS09785 [WP_048211834.1] or QRZ63_RS09780 [WP_048211835.1] or QRZ63_RS09775 [WP_048211836.1] or QRZ63_RS05750 [WP_048212383.1] or WP_061066874.1 or WP_061067720.1 or WP_124021342.1 or WP_124021713.1 or WP_124021714.1 | -
TRANS-RXN0-493: sulfadiazine:H+ antiporter | <=> | several | - | QRZ63_RS09985 [WP_071887338.1] | -
TRANS-RXN0-468: outer membrane (deoxy)nucleoside channel | => | several | - | QRZ63_RS05215 [WP_003021561.1] | -
ABC-18-RXN: transport of beta-D-galactose | ATP + H2O => ADP + H+ + phosphate | system | - | mglC [WP_003027393.1] or mglB [WP_003027399.1] or mglA [WP_048211171.1] or WP_124021058.1 | -
TRANS-RXN0-204: D-glucarate transporter | => | several | - | QRZ63_RS10725 [WP_048211690.1] or QRZ63_RS16860 [WP_048212961.1] or garP [WP_048213368.1] or WP_124020853.1 | -
TRANS-RXN-81: D-fructuronate transporter | <=> | several | - | gntP [WP_003033260.1] | -
TRANS-RXN-40: L-arabinose exporter | <=> | several | - | WP_048211691.1 or QRZ63_RS10200 [WP_048211765.1] or QRZ63_RS04025 [WP_121584237.1] | -
TRANS-RXN-363: nalidixate efflux pump | => | several | - | emrA [WP_048213008.1] or emrB [WP_061068443.1] or WP_101742140.1 or WP_124021422.1 or WP_124021606.1 | -
TRANS-RXN-348: tetraphenylphosphonium:Na+ antiport | <=> | several | - | mdtK [WP_048211771.1] | -
TRANS-RXN-290: D-cystine ABC transporter | ATP + H2O => ADP + H+ + phosphate | system | - | tcyN [WP_005127735.1] or tcyJ [WP_005127738.1] or QRZ63_RS11075 [WP_048211624.1] or QRZ63_RS09865 [WP_048211819.1] or WP_061067815.1 or WP_061068102.1 or hisP [WP_061068225.1] or WP_124021200.1 or WP_124022062.1 | -
RXN0-1802: long-chain fatty acid outer membrane porin bacteriophage T2 binding | => | several | - | WP_061068238.1 | -
TRANS-RXN-242A: L-homoserine lactone:H+ antiport | <=> | several | - | rhtB [WP_003828938.1] | -
TRANS-RXN-181A: L-idonate transporter | <=> | several | - | WP_124020769.1 | -
TRANS-RXN-153A: transport and phosphorylation of salicin;transport of salicin | salicin + Hpr-pi-phospho-L-histidines => salicin 6-phosphate + -His- | system | 2.7.1.199 | WP_124020825.1 | -
TRANS-RXN0-617: homocystine ABC transporter | ATP + H2O => ADP + H+ + phosphate | system | - | tcyN [WP_005127735.1] or tcyJ [WP_005127738.1] or QRZ63_RS11075 [WP_048211624.1] or QRZ63_RS09865 [WP_048211819.1] or WP_061067815.1 or WP_061068102.1 or hisP [WP_061068225.1] or WP_124021200.1 or WP_124022062.1 | -
TRANS-RXN-126A: branched chain amino acid transporter BrnQ | <=> | several | - | WP_040232748.1 | -
TRANS-RXN0-569: L-amino acid exporter | => | several | - | WP_101741491.1 | -
TRANS-RXN-108H: transport of thymidine | <=> | several | - | nupC [WP_048210997.1] | -
RXN-13403: uroporphyrinogen-III C-methyltransferase | 2 S-Adenosyl-L-methionine + uroporphyrinogen-III => 2 S-adenosyl-L-homocysteine + precorrin-2 + H+ | system | 2.1.1.107 | cobA [WP_048212251.1] | -
RXN-8759: precorrin-2 cobaltochelatase | Co2+ + precorrin-2 => cobalt-precorrin-2 + 4 H+ | system | 4.99.1.3 | WP_124021649.1 | -
RXN-8760: cobalt-precorrin-2 (C20)-methyltransferase | cobalt-precorrin-2 + S-Adenosyl-L-methionine => S-adenosyl-L-homocysteine + cobalt-precorrin-3 | system | 2.1.1.151 | QRZ63_RS08780 [WP_005123035.1] | -
TRANS-RXN0-508: djenkolate ABC transporter | ATP + H2O => ADP + H+ + phosphate | system | - | tcyN [WP_005127735.1] or tcyJ [WP_005127738.1] or QRZ63_RS11075 [WP_048211624.1] or QRZ63_RS09865 [WP_048211819.1] or WP_061067815.1 or WP_061068102.1 or hisP [WP_061068225.1] or WP_124021200.1 or WP_124022062.1 | -
TRANS-RXN0-490: transport of glycine betaine | <=> | several | - | QRZ63_RS15010 [WP_005129375.1] or ompC [WP_048211296.1] or ompD [WP_048211642.1] or ompF [WP_048212129.1] or ompC [WP_061067975.1] | -
ABC-34-RXN: transport of glycerol-3-phosphate | ATP + H2O => ADP + H+ + phosphate | system | - | ugpA [WP_003837841.1] or WP_003837843.1 or WP_016151118.1 or WP_016151119.1 | -
RXN0-5205: Zn2+-exporting ATPase | ATP + H2O => ADP + H+ + phosphate | system | - | WP_124021971.1 | -
TRANS-RXN0-233: 4-hydroxybenzoate:H+ antiport | <=> | several | - | aaeA [WP_003025174.1] or QRZ63_RS10260 [WP_048211756.1] or aaeB [WP_048213453.1] | -
TRANS-RXN0-201: citrate:succinate antiporter | <=> | several | - | citT [WP_048212313.1] | -
TRANS-RXN-76: tryptophan:H+ symporter;L-tryptophan:H+ symporter;tryptophan:H+ symporter TnaB | <=> | several | - | WP_048212678.1 or WP_101742168.1 or WP_124020764.1 or WP_124021004.1 or WP_124022160.1 | -
RXN-8638: transport of a quarternary amine | ATP + H2O => ADP + H+ + phosphate | system | - | proV [WP_003037282.1] or WP_115601593.1 or WP_116360838.1 | -
TRANS-RXN-376: M-antigen undecaprenyl disphosphate flippase | => | several | - | WP_101741474.1 | -
TRANS-RXN-360: gentamicin efflux pump | => | several | - | acrA [WP_048212410.1] or WP_101742249.1 or WP_124021422.1 | -
RXN-18658: (4R)-4-(hydroxymethyl)-3-(6-methyloctanoyl)oxolan-2-one 6-reductase (6R-forming) | 6-dehydro-SCB3 + NADPH + H+ => SCB3 + NADP+ | system | - | WP_115642712.1 or WP_124020892.1 | -
RXN-18657: (4R)-4-(hydroxymethyl)-3-octanoyloxolan-2-one 6-reductase (6R-forming) | 6-dehydro-SCB2 + NADPH + H+ => SCB2 + NADP+ | system | - | WP_115642712.1 or WP_124020892.1 | -
TRANS-RXN-344: ethidium:2H+ antiport | <=> | several | - | QRZ63_RS09985 [WP_071887338.1] | -
TRANS-RXN-328: putrescine ABC exporter | ATP + H2O => ADP + H+ + phosphate | system | - | sapD [WP_003020556.1] or sapC [WP_005126480.1] or sapB [WP_005126482.1] or sapF [WP_048211509.1] | -
RXN-18647: (4R)-4-(hydroxymethyl)-3-(6-methylheptanoyl)oxolan-2-one 6-reductase (6R-forming) | 2-isocapryloyl-3R-hydroxymethyl-gamma-butyrolactone + NADPH + H+ => SCB1 + NADP+ | system | - | WP_115642712.1 or WP_124020892.1 | -
TRANS-RXN-31: xanthosine:H+ symporter XapB | <=> | several | - | WP_124021394.1 | -
TRANS-RXN-285: L-cystine:H+ symporter | <=> | several | - | tcyP [WP_048211881.1] | -
RXN-17755: melibionate:H+ symporter | <=> | several | - | WP_101742524.1 or WP_124021825.1 or WP_124021924.1 | -
RXN0-1721: ferric dihyroxybenzoylserine outer membrane transporter | => | several | - | WP_048211167.1 | -
RXN0-14: Cu2+ transporter | => | several | - | zupT [WP_003024600.1] | -
RXN0-7123: NADH:menaquinone oxidoreductase | Menaquinones + NADH + H+ => MQH2 + NAD+ | system | - | ndh [WP_048211961.1] | -
TRANS-RXN-22: sn-glycerol 3-phosphate:phosphate antiporter | <=> | several | - | pgtP [WP_040231431.1] or glpT [WP_048211098.1] or QRZ63_RS22340 [WP_048213754.1] or WP_124021480.1 | -
TRANS-RXN0-595: flavin mononucleotide (FMN) export | => | several | - | WP_124021654.1 | -
TRANS-RXN-123: D-galacturonate transporter | <=> | several | - | exuT [WP_048213342.1] | -
RXN-18600: 4-phospho-D-tetronate 3-dehydrogenase | 4-phospho-D-threonate + NAD+ => CO2 + glycerone phosphate + NADH | system | 1.1.1.408 | WP_061067886.1 | -
TRANS-RXN-108E: transport of deoxyinosine | <=> | several | - | nupC [WP_048210997.1] | -
TRANS-RXN-108B: transport of cytidine | <=> | several | - | nupC [WP_048210997.1] | -
TRANS-RXN0-504: maltotetraose ABC transporter | ATP + H2O => ADP + H+ + phosphate | system | 7.5.2.1 | WP_016155340.1 or WP_048213938.1 or WP_061067017.1 or WP_101741727.1 | -
TRANS-RXN0-481: nicotinamide riboside transporter | => | several | - | WP_101741888.1 | -
ABC-9-RXN: transport of ferric dicitrate | ATP + H2O => ADP + H+ + phosphate | system | - | WP_048211435.1 or QRZ63_RS12245 [WP_048211455.1] or WP_124021464.1 or WP_124021739.1 or WP_124021740.1 or WP_124021741.1 | -
TRANS-RXN0-270: leucine exporter;L-leucine:H+ antiport | <=> | several | - | leuE [WP_048212597.1] or yjeH [WP_048212917.1] | -
RXN0-5201: transport of beta-alanine | <=> | several | - | cycA [WP_048212871.1] | 4574696, 1097389
TRANS-RXN0-226: transport of GlcNAc-1,6-anhMurNAc-L-Ala-gamma-D-Glu-DAP-D-Ala | <=> | several | - | WP_124021503.1 | -
TRANS-RXN0-162: ABC complex for formation and release of holoCcmE | ATP + H2O => ADP + H+ + phosphate | system | - | ccmE [WP_005129319.1] or ccmD [WP_005129320.1] or ccmB [WP_005129323.1] or QRZ63_RS14920 [WP_061068190.1] or WP_145987359.1 | -
TRANS-RXN-69: putrescine:H+ symporter;putrescine:H+ symporter PlaP;putrescine:H+ symporter PuuP | <=> | several | - | plaP [WP_040231916.1] | -
TRANS-RXN-357: enterobactin efflux pump | => | several | - | acrA [WP_048212410.1] or acrB [WP_048212411.1] or WP_124021422.1 | -
TRANS-RXN-341: chloramphenicol:H+ antiporter | <=> | several | - | QRZ63_RS22510 [WP_048213775.1] | -
TRANS-RXN-3: K+ transporter Kup;K+ transporter TrkH;K+ transporter TrkG | <=> | several | - | trkH [WP_003017848.1] or WP_124021879.1 | -
TRANS-RXN-282: L-valine:H+ antiport | <=> | several | - | yjeH [WP_048212917.1] | -
RXN-18502: trans-4-hydroxy-L-proline dehydratase | trans-4-hydroxy-L-proline => (S)-1-pyrroline-5-carboxylate + H+ + H2O | system | 4.2.1.172 | WP_124021253.1 | -
RXN0-17: N-acetylmuramic acid PTS permease | Hpr-pi-phospho-L-histidines + N-Acetylmuramate => N-acetyl-D-muramate 6-phosphate + -His- | system | 2.7.1.192 | crr [WP_000522253.1] or QRZ63_RS16445 [WP_048210893.1] | -
TRANS-RXN-213: oxalate:formate antiporter | => | several | - | QRZ63_RS21620 [WP_048213653.1] | -
TRANS-RXN-168: trehalose PTS permease | Hpr-pi-phospho-L-histidines + alpha,alpha-trehalose => -His- + alpha,alpha-trehalose 6-phosphate | system | 2.7.1.201 | crr [WP_000522253.1] or treB [WP_048212842.1] | -
TRANS-RXN-141A: Co2+ transporter | => | several | - | corA [WP_003017920.1] or zupT [WP_003024600.1] | -
TRANS-RXN-121C: transport of orotate | <=> | several | - | WP_061066781.1 | -
TRANS-RXN0-562: hypoxanthine transport | => | several | - | ghxP [WP_005132609.1] | -
TRANS-RXN-106B: malate:succinate antiporter;succinate:malate antiporter | <=> | several | - | dcuB [WP_048213861.1] or WP_101741562.1 | -
TRANS-RXN0-537: diffusion of glycine | <=> | several | - | pduF [WP_048211992.1] or QRZ63_RS00395 [WP_048213998.1] | -
TRANS-RXN0-520: methyl-alpha-D-galactpyranoside transport | <=> | several | - | WP_101742524.1 or WP_124021825.1 or WP_124021924.1 | -
TRANS-RXN0-478: selenate ABC transporter;selenate  ABC transporter | ATP + H2O => ADP + H+ + phosphate | system | - | cysT [WP_003038061.1] or mlaF [WP_048213420.1] or sbp [WP_048214006.1] or WP_061068304.1 or WP_115601694.1 or WP_115601695.1 or WP_124021345.1 | -
ABC-7-RXN: thiosulfate ABC transporter | ATP + H2O => ADP + H+ + phosphate | system | - | cysT [WP_003038061.1] or mlaF [WP_048213420.1] or sbp [WP_048214006.1] or WP_061068304.1 or WP_115601694.1 or WP_115601695.1 or WP_124021345.1 | -
ABC-26-RXN: transport of proline | ATP + H2O => ADP + H+ + phosphate | system | - | proV [WP_003037282.1] or WP_115601593.1 or WP_116360838.1 | -
RXN-18435: 7,8-dihydro-8-oxoguanine DNA glycosylase | DNA-With-GO + H2O => 7,8-dihydro-8-oxoguanine + DNA with removed adenine mismatch leaving an AP site | system | 3.2.2.23 | mutM [WP_061066832.1] | -
TRANS-RXN0-267: transport of a tripeptide | <=> | several | - | dtpA [WP_048211750.1] or WP_124021375.1 | -
TRANS-RXN-98: transporrt of a glucuronide | <=> | several | - | QRZ63_RS03590 [WP_048212679.1] or WP_124021991.1 or WP_124022006.1 or WP_124022007.1 | -
TRANS-RXN-62A: transport of D-alanine | <=> | several | - | cycA [WP_048212871.1] | -
TRANS-RXN-354: acriflavine efflux pump;acriflavin efflux pump | => | several | - | acrA [WP_048212410.1] or acrB [WP_048212411.1] or WP_124021422.1 or WP_124022045.1 or WP_124022046.1 | -
TRANS-RXN-338: ethidium:H+ antiporter | <=> | several | - | WP_126320190.1 | -
TRANS-RXN-298: ferrichrome ABC transporter | ATP + H2O => ADP + H+ + phosphate | system | - | WP_048211454.1 or WP_048213039.1 or QRZ63_RS09580 [WP_115643483.1] or WP_124021351.1 or WP_124021702.1 or WP_124021703.1 or WP_124021704.1 | -
RXN0-1924: cysteine exporter;export of L-cysteine | => | several | - | WP_124022068.1 or WP_124022088.1 | -
TRANS-RXN-25: N-acetylneuraminate:H+ symporter | <=> | several | - | WP_124022060.1 | -
TRANS-RXN-194: calmodulin-stimulated calcium-ATPase;plastid envelope ATPase;calcium-transporting ATPase;plasma membrane calcium-transporting ATPase;plasma membrane Ca2+-ATPase | ATP + H2O => ADP + H+ + phosphate | system | - | mgtA [WP_048212840.1] | -
TRANS-RXN-165: D-mannose PTS permease | D-Mannose + Hpr-pi-phospho-L-histidines => D-mannose-6-phosphate + -His- | system | 2.7.1.191 | QRZ63_RS12565 [WP_003021004.1] or QRZ63_RS00925 [WP_003031641.1] or QRZ63_RS12570 [WP_003833769.1] or manX [WP_005122176.1] or WP_048236368.1 or WP_115601162.1 | -
TRANS-RXN-137: transport of nitrite;nitrite transporter NirC | => | several | - | WP_061068016.1 or WP_101743305.1 | -
TRANS-RXN0-576: transport of tellurite | <=> | several | - | actP [WP_048213916.1] | 19368559
TRANS-RXN-118: proline:Na+ symporter | <=> | several | - | putP [WP_048212078.1] | -
TRANS-RXN-105: glycolate transporter | <=> | several | - | lldP [WP_003837651.1] | -
TRANS-RXN0-515: (R)-lactate transporter | <=> | several | - | lldP [WP_003837651.1] | -
TRANS-RXN0-498: F- channel | <=> | several | - | crcB [WP_043015566.1] | -
ABC-56-RXN: transport of an aliphatic sulfonate | ATP + H2O => ADP + H+ + phosphate | system | - | QRZ63_RS07725 [WP_061067632.1] or WP_124021537.1 or WP_124021538.1 | -
TRANS-RXN0-453: autoinducer 2 exporter | <=> | several | - | QRZ63_RS10515 [WP_048211724.1] or QRZ63_RS21230 [WP_048213592.1] | -
TRANS-RXN0-281: acetoacetate transporter | => | several | - | QRZ63_RS15050 [WP_048211107.1] | -
TRANS-RXN0-264: arsenite:H+ antiporter | <=> | several | - | WP_124021122.1 | 14970228
TRANS-RXN0-209: high-affinity gluconate transporter;D-gluconate transporter;D-gluconate transprter | <=> | several | - | gntU [WP_003023477.1] or gntP [WP_003033260.1] or gntT [WP_032950402.1] or WP_115601261.1 or WP_124020769.1 | -
TRANS-RXN-94: melibiose:H+ symporter;melibiose:H+/Na+/Li+ symporter | <=> | several | - | WP_101742524.1 or WP_124021825.1 or WP_124021924.1 | -
TRANS-RXN-57: 4-aminobutyrate:H+ symporter | <=> | several | - | WP_116360832.1 | -
TRANS-RXN-351: sulfadiazine efflux pump | => | several | - | mdtQ [WP_048211178.1] or WP_101743003.1 | -
RXN-13158: beta-isopropylmalate dehydrogenase;3-isopropylmalate dehydrogenase (decarboxylating) | (2R,3S)-3-isopropylmalate + NAD+ => 4-methyl-2-oxopentanoate + CO2 + NADH | system | 1.1.1.85 | QRZ63_RS12475 [WP_048211418.1] or WP_124021845.1 | -
TRANS-RXN-335: pyruvate:H+ symporter | <=> | several | - | cstA [WP_016152202.1] or WP_121585445.1 | -
RXN0-2162: arginine:agmatine antiport | <=> | several | - | hdcC [WP_048213364.1] or adiC [WP_048213868.1] or WP_053065234.1 or WP_124021762.1 | -
RXN-18241: CDP-glycerol hydrolase | CDP-glycerol + 2 H2O => cytidine + sn-glycerol 3-phosphate + 2 H+ + phosphate | system | - | WP_124021520.1 | -
RXN0-16: Mn2+ transporter | => | several | - | zupT [WP_003024600.1] | -
TRANS-RXN0-573: transport of a glycerophosphodiester | ATP + H2O => ADP + H+ + phosphate | system | - | ugpA [WP_003837841.1] or WP_003837843.1 or WP_016151118.1 or WP_016151119.1 | -
TRANS-RXN-114: phosphate:H+ symporter | <=> | several | - | pitA [WP_048213627.1] | -
RXN66-448: Sodium independent arginine transport;L-arginine exporter;sodium independent arginine plasma membrane transport | <=> | several | - | argO [WP_003027005.1] | -
TRANS-RXN-100: L-carnitine:gamma-butyrobetaine antiporter | <=> | several | - | WP_048211417.1 or WP_124021830.1 | -
TRANS-RXN0-469: L-alanine exporter | <=> | several | - | alaE [WP_016154144.1] | -
ABC-4-RXN: L-arginine transporter | ATP + H2O => ADP + H+ + phosphate | system | 7.4.2.1 | artP [WP_003027295.1] or QRZ63_RS15390 [WP_003028118.1] or hisJ [WP_003028120.1] or argT [WP_003028123.1] or WP_048212071.1 or artM [WP_048212073.1] or WP_124021574.1 or WP_126320183.1 | -
ABC-19-RXN: transport of molybdate;molybdate ABC transporter | ATP + H2O => ADP + H+ + phosphate | system | - | cysT [WP_003038061.1] or mlaF [WP_048213420.1] or sbp [WP_048214006.1] or WP_061068304.1 or WP_115601694.1 or WP_115601695.1 or WP_124021276.1 or WP_124021277.1 or WP_124021345.1 | -
TRANS-RXN0-240: biotin transporter | => | several | - | WP_124022112.1 | 17301237
TRANS-RXN-82: sugar exporter SetB;sugar exporter SetA | <=> | several | - | WP_124021777.1 or WP_124021842.1 | -
TRANS-RXN-41: fosmidomycin efflux pump | <=> | several | - | fsr [WP_003021788.1] | -
TRANS-RXN-364: CCCP efflux pump | => | several | - | emrA [WP_048213008.1] or emrB [WP_061068443.1] or WP_101742140.1 or WP_124021422.1 or WP_124021606.1 | -
TRANS-RXN-349: deoxycholate:Na+ antiport | <=> | several | - | mdtK [WP_048211771.1] | -
RXN0-2461: transport and phosphorylation of L-ascorbate | L-ascorbate + Hpr-pi-phospho-L-histidines => -His- + L-ascorbate 6-phosphate | system | 2.7.1.194 | WP_003025655.1 or ulaC [WP_048212878.1] or WP_124020808.1 | -
TRANS-RXN-291: diaminopimelate ABC transporter | ATP + H2O => ADP + H+ + phosphate | system | - | tcyN [WP_005127735.1] or tcyJ [WP_005127738.1] or QRZ63_RS11075 [WP_048211624.1] or QRZ63_RS09865 [WP_048211819.1] or WP_061067815.1 or WP_061068102.1 or hisP [WP_061068225.1] or WP_124021200.1 or WP_124022062.1 | -
TRANS-RXN-272: flavin adenine dinucleotide (FAD) export | => | several | - | WP_124021654.1 | -
TRANS-RXN-155B: transport and phosphorylation of chitobiose | Chitobiose + Hpr-pi-phospho-L-histidines => N,N'-diacetylchitobiose 6'-phosphate + -His- | system | 2.7.1.196 | chbB [WP_003832547.1] or chbC [WP_040233680.1] or QRZ63_RS02800 [WP_048212782.1] or chbA [WP_101741716.1] | -
TRANS-RXN0-622: (S)-2-hydroxybutanoate transporter | <=> | several | - | lldP [WP_003837651.1] | -
TRANS-RXN-126B: branched chain amino acid transporter BrnQ | <=> | several | - | WP_040232748.1 | -
TRANS-RXN0-550: arsenate:H+ symporter | <=> | several | - | pitA [WP_048213627.1] | -
RXN-10009: dihydropteroate synthase | 4-(beta-D-ribofuranosyl)aminobenzene-5'-phosphate + (7,8-dihydropterin-6-yl)methyl diphosphate => 7,8-dihydropterin-6-ylmethyl-4-(beta-D-ribofuranosyl)aminobenzene 5'-phosphate + diphosphate | system | 2.5.1.105 | QRZ63_RS05895 [WP_048212370.1] | -
TRANS-RXN0-491: transport of alpha-D-galactofuranose | ATP + H2O => ADP + H+ + phosphate | system | - | ytfR [WP_016149467.1] or ytfQ [WP_048212856.1] or WP_061068792.1 or WP_124021368.1 | -
ABC-35-RXN: transport of L-leucine;L-leucine transport | ATP + H2O => ADP + H+ + phosphate | system | 7.4.2.2 | livH [WP_003023435.1] or WP_040231114.1 or urtB [WP_048211700.1] or WP_061067881.1 or WP_061068754.1 or WP_061068756.1 or livF [WP_086523486.1] or WP_124021265.1 or WP_124021967.1 or livJ [WP_140168316.1] | -
ABC-15-RXN: transport of L-isoleucine | ATP + H2O => ADP + H+ + phosphate | system | 7.4.2.2 | livH [WP_003023435.1] or WP_040231114.1 or urtB [WP_048211700.1] or WP_061067881.1 or WP_061068754.1 or livF [WP_086523486.1] or WP_124021265.1 or WP_124021967.1 or livJ [WP_140168316.1] | -
TRANS-RXN0-275: Transport of partially N-deacetylated poly-beta-1,6-N-acetyl-D-glucosamine | => | several | - | WP_126320144.1 | -
TRANS-RXN0-235: 2,3-diketo-L-gulonate:Na+ symporter | => | several | - | WP_003839607.1 or WP_124020776.1 | -
TRANS-RXN0-202: methionine transport | ATP + H2O => ADP + H+ + phosphate | system | - | WP_006686810.1 or ftsE [WP_006687468.1] or WP_040232652.1 or QRZ63_RS09785 [WP_048211834.1] or QRZ63_RS09780 [WP_048211835.1] or QRZ63_RS09775 [WP_048211836.1] or QRZ63_RS05750 [WP_048212383.1] or WP_061066874.1 or WP_061067720.1 or WP_124021342.1 or WP_124021713.1 or WP_124021714.1 | -
TRANS-RXN-77: L-tyrosine:H+ symporter | <=> | several | - | WP_048212678.1 or WP_101742168.1 | -
TRANS-RXN-346: Zn2+:H+ symport | <=> | several | - | zntB [WP_061067982.1] | -
TRANS-RXN-286: homocystine:H+ symporter | <=> | several | - | tcyP [WP_048211881.1] | -
TRANS-RXN-27: shikimate:H+ symporter | <=> | several | - | WP_040231128.1 or QRZ63_RS21510 [WP_048213639.1] or WP_124022139.1 | -
RXN0-1741: Transport of maltose | => | several | - | QRZ63_RS01050 [WP_048213936.1] | -
TRANS-RXN-241: Mn2+:H+ symporter | <=> | several | - | WP_124021356.1 | -
RXN-17944: 2,6-dimethoxyphenol:oxygen oxidoreductase | 2 2,6-dimethoxyphenol + oxygen <=> 3,3',5,5'-tetramethoxydiphenoquinone + 2 H2O | system | - | ftsP [WP_005123112.1] or WP_124021866.1 | -
TRANS-RXN-145: water channel AqpZ | <=> | several | - | WP_075551387.1 | -
TRANS-RXN-108F: transport of deoxyuridine | <=> | several | - | nupC [WP_048210997.1] | -
TRANS-RXN-108C: transport of deoxyadenosine | <=> | several | - | nupC [WP_048210997.1] | -
TRANS-RXN0-541: transport of methyl-beta-D-galactoside | ATP + H2O => ADP + H+ + phosphate | system | - | mglC [WP_003027393.1] or mglB [WP_003027399.1] or mglA [WP_048211171.1] or WP_124021058.1 | -
TRANS-RXN0-505: propionate transporter | => | several | - | putP [WP_048212078.1] | -
TRANS-RXN0-486: S-methyl-L-methionine transporter | => | several | - | WP_124021476.1 | -
ABC-32-RXN: thiamin(e) ABC transporter | ATP + H2O => ADP + H+ + phosphate | system | - | thiQ [WP_101741373.1] or WP_124021841.1 or WP_126320208.1 | -
ABC-12-RXN: transport of L-glutamine | ATP + H2O => ADP + H+ + phosphate | system | 7.4.2.1 | glnP [WP_005123684.1] or glnQ [WP_042309588.1] or glnH [WP_048212192.1] | -
RXN0-5202: transport of L-alanine | <=> | several | - | cycA [WP_048212871.1] | 15221223
TRANS-RXN0-227: galactonate:H+ symporter | <=> | several | - | QRZ63_RS21385 [WP_048213619.1] or WP_126320209.1 | -
TRANS-RXN0-181: TatABCE protein export complex | => | several | - | tatA [WP_003017888.1] or tatC [WP_048214092.1] or WP_061066931.1 or WP_101742395.1 | -
TRANS-RXN-71: L-serine:H+ symporter;serine:H+ symporter SdaC | <=> | several | - | QRZ63_RS17630 [WP_003034073.1] or tdcC [WP_005131699.1] or QRZ63_RS19515 [WP_048213353.1] or WP_115601522.1 | -
TRANS-RXN-342: fosfomycin:H+ antiporter | <=> | several | - | QRZ63_RS05045 [WP_048212465.1] or WP_124020710.1 | -
TRANS-RXN-30: transport of D-xylose | <=> | several | - | WP_003838420.1 or xylE [WP_048213939.1] | -
TRANS-RXN-283: glycine betaine ABC transporter | ATP + H2O => ADP + H+ + phosphate | system | - | QRZ63_RS14520 [WP_086523389.1] or WP_115643173.1 or WP_124020722.1 | -
RXN0-1701: transport of ferrichrome | => | several | - | exbD [WP_048213224.1] or exbB [WP_048213225.1] or WP_061067268.1 or WP_101742299.1 or WP_124021462.1 | -
RXN-15314: N-acetyl-beta-neuraminate:H+ symporter | <=> | several | - | WP_124022060.1 | -
TRANS-RXN-2: K+ transporting ATPase | ATP + H2O => ADP + H+ + phosphate | system | - | kdpA [WP_048212270.1] or WP_115600769.1 or WP_124021298.1 | -
TRANS-RXN-169: transport and phosphorylation of D-sorbitol;transport of D-sorbitol | Hpr-pi-phospho-L-histidines + D-sorbitol => D-sorbitol 6-phosphate + -His- | system | 2.7.1.198 | gatB [WP_003828616.1] or srlB [WP_048213019.1] or gatA [WP_048213372.1] or WP_048213373.1 or WP_061066820.1 or WP_124020818.1 | -
R4-RXN: alkyl hydroperoxide reductase | Alkyl-Hydro-Peroxides + NADH + H+ => Alcohols + NAD+ + H2O | system | - | ahpC [WP_002894394.1] or QRZ63_RS05170 [WP_048212444.1] or WP_124021315.1 | -
TRANS-RXN-141B: Ni2+ transporter | => | several | - | corA [WP_003017920.1] | -
TRANS-RXN0-592: chenodeoxycholate efflux pump | => | several | - | acrA [WP_048212410.1] or acrB [WP_048212411.1] or WP_124021422.1 | -
TRANS-RXN-122: transport of glutamate | <=> | several | - | gltS [WP_003024029.1] | -
RXN-17754: alpha-galactosidase | melibionate + H2O => alpha-D-galactopyranose + D-gluconate | system | - | WP_124021045.1 | -
RXN-17726: lactulose galactohydrolase | lactulose + H2O => D-Fructose + beta-D-galactopyranose | system | - | WP_124021470.1 | -
RXN-17724: mannose 6-phosphate phosphatase | D-mannose-6-P + H2O => MANNOSE + phosphate | system | - | WP_124021485.1 | -
RXN-17701: sulfoquinovosidase | 1-(6-sulfo-alpha-D-quinovosyl)glycerol + H2O => 6-sulfo-D-quinovose + glycerol | system | 3.2.1.199 | WP_124022008.1 | -
RXN-17700: sulfoquinovosidase | SULFOQUINOVOSYLDIACYLGLYCEROL + H2O => 1,2-Diacyl-sn-glycerol + 6-sulfo-D-quinovose | system | 3.2.1.199 | WP_124022008.1 | -
RXN-17632: protein deglycase;L-lysine-N-1-hydroxypropan-2-one deglycase | N(6)-(1-hydroxy-2-oxopropyl)-L-lysine residue + H2O => (R)-lactate + Protein-L-lysine | system | 3.5.1.124 | WP_124021500.1 | -
TRANS-RXN0-623: short chain acyl-CoA synthetase (transporting);fatty acyl-CoA synthetase (transporting) | ATP + coenzyme A + CPD66-39 => AMP + diphosphate + Saturated-Fatty-Acyl-CoA | system | 6.2.1.3 | fadD [WP_005122193.1] or WP_124021721.1 | 10328825, 12966144, 12034706
TRANS-RXN-108I: transport of uridine | <=> | several | - | nupC [WP_048210997.1] | -
PYRAZIN-RXN: pyrazinamidase | pyrazinamide + H2O => ammonium + pyrazine-2-carboxylate | system | 3.5.1.4 | WP_124021674.1 | -
TRANS-RXN-237: transport of lipopolysaccharide | ATP + H2O => ADP + H+ + phosphate | system | - | WP_048212293.1 or lptG [WP_048212824.1] or lptF [WP_048212825.1] or lptC [WP_048213423.1] or lptA [WP_048213424.1] or lptB [WP_048213425.1] or WP_124021835.1 | -
PROTOCATECHUATE-DECARBOXYLASE-RXN: protocatechuate decarboxylase | protocatechuate + H+ => CO2 + catechol | system | 4.1.1.63 | WP_124020846.1 | -
RXN-17393: endolytic murein transglycosylase | a nascent peptidoglycan (meso-DAP containing) => a mature peptidoglycan strand with 1,6-anhydro-MurNAc terminus + a nascent peptidoglycan (meso-DAP containing) with GlcNAc terminus | system | 4.2.2.n2 | WP_124022141.1 | -
RXN-17392: peptidoglycan lytic endotransglycosylase | a mature peptidoglycan (meso-diaminopimelate containing) => a mature peptidoglycan strand with GlcNAc terminus + a mature peptidoglycan strand with 1,6-anhydro-MurNAc terminus | system | 4.2.2.n2 | WP_048212543.1 or WP_124020740.1 or WP_124020817.1 or WP_126320168.1 | -
RXN-17330: glucose 1-phosphate phosphatase | 1-O-phosphonato-D-glucopyranose + H2O => D-Glucose + phosphate | system | - | WP_124021485.1 | -
TARTRATE-DEHYDROGENASE-RXN: tartrate dehydrogenase;L-tartrate dehydrogenase | NAD+ + L-tartrate <=> 2-hydroxy-3-oxosuccinate + NADH + H+ | system | 1.1.1.93 | QRZ63_RS12475 [WP_048211418.1] | -
PHOSPHOGLYCERATE-PHOSPHATASE-RXN: phosphoglycerate phosphatase | 2-phospho-D-glycerate + H2O => (R)-glycerate + phosphate | system | 3.1.3.20 | WP_124021485.1 | -
PHOSPHOENOLPYRUVATE-PHOSPHATASE-RXN: phosphoenolpyruvate phosphatase | phosphoenolpyruvate + H2O => pyruvate + phosphate | system | 3.1.3.60 | WP_124021485.1 | -
PHOSPHOAMIDASE-RXN: creatine phosphate phosphoamidase | Nomega-phosphocreatine + H2O => creatine + phosphate | system | 3.9.1.1 | WP_124021485.1 | -
PHENYLSERINE-ALDOLASE-RXN: phenylserine aldolase | L-threo-3-phenylserine => benzaldehyde + glycine | system | 4.1.2.26 | ltaE [WP_048212067.1] | -
PEPTIDYLPROLYL-ISOMERASE-RXN: peptidyl-prolyl cis-trans isomerase;Peptidyl-prolyl cis-trans isomerase B | Peptidylproline (omega=180) <=> Peptidylproline (omega=0) | system | 5.2.1.8 | ppiC [WP_003017999.1] or fkpB [WP_003018929.1] or tig [WP_003021622.1] or ppiB [WP_003021875.1] or ppiA [WP_003023595.1] or slyD [WP_003023634.1] or surA [WP_048212721.1] | -
OXALOACETATE-TAUTOMERASE-RXN: oxaloacetate keto-enol-isomerase | enol-oxaloacetate => oxaloacetate | system | 5.3.2.2 | WP_124021288.1 | -
NUCLEOSIDE-DIP-KIN-RXN: ribonucleoside-diphosphate kinase;nucleoside diphosphate kinase | ATP + Nucleoside-Diphosphates => ADP + Nucleoside-Triphosphates | system | 2.7.4.6 | ndk [WP_003037710.1] | -
NUCLEOTIDE-PYROPHOSPHATASE-RXN: nucleoside triphosphate pyrophosphohydrolase | Nucleoside-Triphosphates + H2O => Nucleoside-Monophosphates + diphosphate + H+ | system | 3.6.1.9 | mazG [WP_048213071.1] | -
RXN-16788: alpha-ribazole-5'-P phosphatase;alpha-ribazole-phosphate phosphatase;alpha-ribazole 5'-phosphate phosphatase;alpha-ribazole-5'-phosphate phosphatase | alpha-ribazole 5'-phosphate + H2O => alpha-ribazole + phosphate | system | 3.1.3.73 | WP_124021308.1 | -
COBALAMINSYN-RXN: adenosyl-cobalamin synthase;adenosylcobinamide-GDP:alpha-ribazole ribazoletransferase | adenosylcobinamide-GDP + alpha-ribazole => adenosylcobalamin + GMP + H+ | system | 2.7.8.26 | cobS [WP_061067722.1] | -
METBALT-RXN: O-succinylhomoserine lyase | O-succinyl-L-homoserine + H2O => 2-oxobutanoate + ammonium + H+ + succinate | system | - | WP_124021992.1 | -
MANNOSE-ISOMERASE-RXN: mannose isomerase | aldehydo-D-mannose <=> keto-D-fructose | system | 5.3.1.7 | WP_124022010.1 | -
LYSOPHOSPHOLIPASE-RXN: lysophospholipase;phospholipase B;Neuropathy Target Esterase | 1-Acyl-sn-glycero-3-phosphocholines + H2O => Carboxylates + sn-glycero-3-phosphocholine + H+ | system | 3.1.1.5 | WP_061068802.1 | -
RXN-16312: polyphenol oxidase | 2 syringaldazine + oxygen => 2 tetramethoxy azobismethylene quinine + 2 H2O | system | - | yfiH [WP_048212932.1] | -
LTARTDEHYDRA-RXN: L(+)-tartrate dehydratase | L-tartrate => oxaloacetate + H2O | system | 4.2.1.32 | WP_101742461.1 or WP_116360749.1 | -
LTAA-RXN: L-allo-threonine aldolase | L-allo-threonine => acetaldehyde + glycine | system | 4.1.2.48, 4.1.2.49 | ltaE [WP_048212067.1] | -
RXN-16281: Kdo2-lipid A phosphotransferase | alpha-D-Kdo-(2rarr4)-alpha-D-Kdo-(2rarr6)-lipid A + di-trans,octa-cis-undecaprenyl diphosphate => alpha-D-Kdo-(2rarr4)-alpha-D-Kdo-(2rarr6)-lipid A 1-diphosphate + di-trans,octa-cis-undecaprenyl phosphate | system | 2.7.4.29 | QRZ63_RS14795 [WP_048211144.1] | 18047581
GSDEADENYLATION-RXN: glutamine synthetase deadenylase | Glutamine-synthetase-adenylyl-Tyr + phosphate => ADP + GLYCOGENIN | system | 2.7.7.89 | WP_124021425.1 | -
GSADENYLATION-RXN: glutamine synthetase adenylyltransferase | ATP + GLYCOGENIN => Glutamine-synthetase-adenylyl-Tyr + diphosphate | system | 2.7.7.42 | WP_124021425.1 | -
RXN0-2945: cuprous oxidase | 4 Cu+ + oxygen + 4 H+ => 4 Cu2+ + 2 H2O | system | - | ftsP [WP_005123112.1] or WP_124021866.1 | -
R170-RXN: NADH cupric reductase | 2 Cu2+ + NADH => 2 Cu+ + NAD+ + H+ | system | - | ndh [WP_048211961.1] | -
PROTEIN-KINASE-RXN: serine/threonine protein kinase | ATP + Protein-L-serine-or-L-threonine => ADP + H+ + Protein-Ser-or-Thr-phosphate | system | 2.7.11.21, 2.7.11.22, 2.7.11.13, 2.7.11.1, 2.7.11.17, 2.7.11.12 | yeaG [WP_005120355.1] or WP_121585265.1 | -
3.1.3.16-RXN: phosphoprotein phosphatase;protein-serine/threonine phosphatase | Protein-Ser-or-Thr-phosphate + H2O => phosphate + Protein-L-serine-or-L-threonine | system | 3.1.3.16 | WP_061068066.1 | -
PROTEIN-TYROSINE-PHOSPHATASE-RXN: phosphotyrosine-protein phosphatase;protein-tyrosine phosphatase;protein-tyrosine-phosphatase | L-tyrosine-phosphate residue + H2O => phosphate + Protein-Tyrosines | system | 3.1.3.48 | WP_061068066.1 or WP_115602254.1 | -
2.7.10.1-RXN: tyrosine kinase;tyrosine-protein kinase;protein-tyrosine kinase | ATP + Protein-Tyrosines => ADP + H+ + L-tyrosine-phosphate residue | system | 2.7.10.2, 2.7.12.1, 2.7.10.1 | WP_124021612.1 | -
3.1.3.68-RXN: 2-deoxyglucose-6-phosphate phosphatase;2-deoxy-D-glucose 6-phosphate phosphatase | 2-deoxy-D-glucose 6-phosphate + H2O => 2-Deoxy-D-glucose + phosphate | system | 3.1.3.68 | WP_061067783.1 or WP_124021485.1 | -
TRANS-RXN0-540: 2-deoxy-D-glucose PTS permease | 2-Deoxy-D-glucose + Hpr-pi-phospho-L-histidines => 2-deoxy-D-glucose 6-phosphate + -His- | system | 2.7.1.199 | QRZ63_RS12565 [WP_003021004.1] or QRZ63_RS00925 [WP_003031641.1] or QRZ63_RS12570 [WP_003833769.1] or manX [WP_005122176.1] or WP_048236368.1 or WP_115601162.1 | -
TRANS-RXN-167A: D-glucosamine PTS permease | GLUM + Hpr-pi-phospho-L-histidines => D-Glucosamine phosphate + -His- | system | 2.7.1.191 | QRZ63_RS12565 [WP_003021004.1] or QRZ63_RS00925 [WP_003031641.1] or QRZ63_RS12570 [WP_003833769.1] or manX [WP_005122176.1] or WP_048236368.1 or WP_101742417.1 or WP_115601162.1 | -
RXN-17745: glucosamine 6-phosphate phosphatase | D-Glucosamine phosphate + H2O => GLUM + phosphate | system | - | WP_124021485.1 | -